# Phosphatidylcholine Biosynthesis PC(20:4(8Z,11Z,14Z,17Z)/24:0) (SMP0087121, PW088140)

Organism: Rattus norvegicus
Category: Metabolite Pathway / Metabolic
Propagated by homology from PW015635

## Reactions and transport
1. PS(20:4(8Z,11Z,14Z,17Z)/24:0) => Carbon dioxide + PE(20:4(8Z,11Z,14Z,17Z)/24:0); catalyst: Phosphatidylserine decarboxylase proenzyme, mitochondrial (Pisd)
2. Transport: PE(20:4(8Z,11Z,14Z,17Z)/24:0) [Mitochondrial Inner Membrane] => PE(20:4(8Z,11Z,14Z,17Z)/24:0) [Mitochondrial membrane]
3. Transport: PE(20:4(8Z,11Z,14Z,17Z)/24:0) [Endoplasmic Reticulum Membrane] => PE(20:4(8Z,11Z,14Z,17Z)/24:0) [Mitochondrial membrane]
4. S-Adenosylmethionine + PE(20:4(8Z,11Z,14Z,17Z)/24:0) => S-Adenosylhomocysteine + PE-NMe(20:4(8Z,11Z,14Z,17Z)/24:0); catalyst: Phosphatidylethanolamine N-methyltransferase (Pemt)
5. PE-NMe(20:4(8Z,11Z,14Z,17Z)/24:0) + S-Adenosylmethionine => S-Adenosylhomocysteine + PE-NMe2(20:4(8Z,11Z,14Z,17Z)/24:0); catalyst: Phosphatidylethanolamine N-methyltransferase (Pemt); EC 2.1.1.71
6. PE-NMe2(20:4(8Z,11Z,14Z,17Z)/24:0) + S-Adenosylmethionine => S-Adenosylhomocysteine + PC(20:4(8Z,11Z,14Z,17Z)/24:0); catalyst: Phosphatidylethanolamine N-methyltransferase (Pemt); EC 2.1.1.71
7. Transport: PC(20:4(8Z,11Z,14Z,17Z)/24:0) [Endoplasmic Reticulum Membrane] => PC(20:4(8Z,11Z,14Z,17Z)/24:0) [Mitochondrial membrane]
8. Ethanolamine + Adenosine triphosphate => Adenosine diphosphate + Hydrogen Ion + O-Phosphoethanolamine; catalyst: Choline/ethanolamine kinase (Chka); EC 2.7.1.82
9. Cytidine triphosphate + O-Phosphoethanolamine => CDP-Ethanolamine + Pyrophosphate; catalyst: Ethanolamine-phosphate cytidylyltransferase (Pcyt2); EC 2.7.7.14
10. CDP-Ethanolamine + DG(20:4(8Z,11Z,14Z,17Z)/24:0/0:0) => Cytidine monophosphate + PE(20:4(8Z,11Z,14Z,17Z)/24:0); catalyst: Cholinephosphotransferase 1 (Chpt1)
11. Choline + Adenosine triphosphate => Adenosine diphosphate + Phosphorylcholine; catalyst: Choline/ethanolamine kinase (Chka)
12. Cytidine triphosphate + Phosphorylcholine => CDP-Choline + Pyrophosphate; catalyst: Choline-phosphate cytidylyltransferase (Pcyt1a); EC 2.7.7.15
13. DG(20:4(8Z,11Z,14Z,17Z)/24:0/0:0) + CDP-Choline => Cytidine monophosphate + PC(20:4(8Z,11Z,14Z,17Z)/24:0) + Hydrogen Ion; catalyst: Cholinephosphotransferase 1 (Chpt1)

## Proteins
Phosphatidylethanolamine N-methyltransferase (Pemt, Q08388); Phosphatidylserine decarboxylase proenzyme, mitochondrial (Pisd, D3ZAW2); Choline-phosphate cytidylyltransferase A (Pcyt1a, P19836); Ethanolamine-phosphate cytidylyltransferase (Pcyt2, O88637); Choline kinase alpha (Chka, Q01134); Cholinephosphotransferase 1 (Chpt1, Q66H21)

## Metabolites
Adenosine diphosphate; Adenosine triphosphate; CDP-Choline; CDP-Ethanolamine; Carbon dioxide; Choline; Cytidine monophosphate; Cytidine triphosphate; DG(20:4(8Z,11Z,14Z,17Z)/24:0/0:0); Ethanolamine; Hydrogen Ion; O-Phosphoethanolamine; PC(20:4(8Z,11Z,14Z,17Z)/24:0); PE(20:4(8Z,11Z,14Z,17Z)/24:0); PE-NMe(20:4(8Z,11Z,14Z,17Z)/24:0); PE-NMe2(20:4(8Z,11Z,14Z,17Z)/24:0); PS(20:4(8Z,11Z,14Z,17Z)/24:0); Phosphorylcholine; Pyrophosphate; S-Adenosylhomocysteine; S-Adenosylmethionine

## Summary
Phosphatidylcholines (PC) are a class of phospholipids that incorporate a phosphocholine headgroup into a diacylglycerol backbone. They are the most abundant phospholipid in eukaryotic cell membranes and has both structural and signalling roles. In eukaryotes, there exist two phosphatidylcholine biosynthesis pathways: the Kennedy pathway and the methylation pathway. The Kennedy pathway begins with the direct phosphorylation of free choline into phosphocholine followed by conversion into CDP-choline and subsequently phosphatidylcholine. It is the major synthesis route in animals. The methylation pathway involves the 3 successive methylations of phosphatidylethanolamine to form phosphatidylcholine. The first reaction of the Kennedy pathway involves the cytosol-localized enzyme choline/ethanolamine kinase catalyzing the conversion of choline into phosphocholine. Second, choline-phosphate cytidylyltransferase, localized to the endoplasmic reticulum membrane, catalyzes the conversion of phosphocholine to CDP-choline. Last, choline/ethanolaminephosphotransferase catalyzes phosphatidylcholine biosynthesis from CDP-choline. It requires either magnesium or manganese ions as cofactors. A parallel Kennedy pathway forms phosphatidylethanolamine from ethanolamine - the only difference being a different enzyme, ethanolamine-phosphate cytidylyltransferase, catalyzing the second step. Phosphatidylethanolamine is also synthesized from phosphatidylserine in the mitochondrial membrane by phosphatidylserine decarboxylase. Phosphatidylethanolamine funnels into the methylation pathway in which phosphatidylethanolamine N-methyltransferase (PEMT) then catalyzes three sequential N-methylation steps to convert phosphatidylethanolamine to phosphatidylcholine. PEMT uses S-adenosyl-L-methionine as a methyl donor.

## References
PMID 10493918, PMID 15489334, PMID 22673903, PMID 2166941, PMID 8381041